Histidine metabolism in an organism or community that the file does not name
Subsystem of bin33.mdl (vicru93/Community-scale-metabolic-modelling-in-AD), a genome-scale metabolic model of an organism or community that the file does not name. It holds 11 reactions and 2 genes.
The model file names no subsystems; reactions are grouped by the subsystem or pathway that their identifiers have in BiGG, VMH, KEGG or MetaCyc, so a group may be only a fragment of its pathway.

1. Imidazole acetaldehyde:NAD+ oxidoreductase, EC 1.2.1.3
   H2O + NAD + Imidazole acetaldehyde -> NADH + 2 H+ + 4-Imidazoleacetate  (cytosol)
   Genes: bin33_SPAdes_re-assembly_contigs.fa_assembly.RAST.CDS.454_mRNA and bin33_SPAdes_re-assembly_contigs.fa_assembly.RAST.CDS.454

2. 1-(5-phospho-D-ribosyl)-ATP:diphosphate phospho-alpha-D-ribosyl-transferase, EC 2.4.2.17
   ATP + PRPP -> Phosphoribosyl-ATP + PPi + H+  (cytosol)

3. Phosphoribosyl-ATP pyrophosphohydrolase, EC 3.6.1.31
   H2O + Phosphoribosyl-ATP -> PPi + 2 H+ + Phosphoribosyl-AMP  (cytosol)

4. 1-(5-phospho-D-ribosyl)-AMP 1,6-hydrolase, EC 3.5.4.19
   Phosphoribosyl-AMP + H2O -> phosphoribosylformiminoaicar-phosphate  (cytosol)

5. N-(5'-Phospho-D-ribosylformimino)-5-amino-1- (5''-phospho-D-ribosyl)-4-imidazolecarboxamide ketol-isomerase, EC 5.3.1.16
   H+ + phosphoribosylformiminoaicar-phosphate -> phosphoribulosylformimino-AICAR-phosphate  (cytosol)

6. Imidazole-glycerol-3-phosphate synthase, EC 4.3.2.10, 2.4.2.-, 4.1.3.-
   L-Glutamine + phosphoribulosylformimino-AICAR-phosphate -> D-erythro-imidazol-glycerol-phosphate + AICAR + L-Glutamate + 2 H+  (cytosol)

7. 5-Amino-2-oxopentanoate:2-oxoglutarate aminotransferase, EC 2.6.1.9
   imidazole acetol-phosphate + L-Glutamate -> L-histidinol-phosphate + 2-Oxoglutarate  (cytosol)

8. L-Histidinol-phosphate phosphohydrolase, EC 3.1.3.15
   H2O + L-histidinol-phosphate -> L-Histidinol + Phosphate  (cytosol)

9. L-Histidinol:NAD+ oxidoreductase, EC 1.1.1.23
   NAD + L-Histidinol -> L-Histidinal + NADH + H+  (cytosol)

10. L-Histidinal:NAD+ oxidoreductase, EC 1.1.1.23
   H2O + NAD + L-Histidinal -> NADH + 2 H+ + L-Histidine  (cytosol)

11. D-erythro-1-(Imidazol-4-yl)glycerol 3-phosphate hydro-lyase, EC 4.2.1.19
   D-erythro-imidazol-glycerol-phosphate -> H2O + imidazole acetol-phosphate  (cytosol)